One subsystem of 272563.120 (emmamglass/PATHGENN), a genome-scale metabolic model of Clostridioides difficile 630: 15 reactions and 27 genes.
The model file names no subsystems; reactions are grouped by the subsystem or pathway that their identifiers have in BiGG, VMH, KEGG or MetaCyc, so a group may be only a fragment of its pathway.
Identifiers like din:Selin_2041 are KEGG genes, often of other species, which seem to stand in for this genome's matching genes.

reaction | equation | compartment | EC | gene rule | PMID
4-hydroxy-3-polyprenylbenzoate carboxy-lyase | 2-Polyprenylphenol + CO2 ⇌ 4-Hydroxy-3-polyprenylbenzoate + H+ | cytosol | 4.1.1.- | din:Selin_2041 | -
R08774 | 2-Polyprenyl-6-methoxy-1,4-benzoquinone + S-Adenosyl-L-methionine ⇌ 2-Polyprenyl-3-methyl-6-methoxy-1,4-benzoquinone + S-Adenosyl-homocysteine + H+ | cytosol | 2.1.1.201 | abat:CFX1CAM_1193 or sali:L593_04045 or ppac:PAP_00210 | -
S-Adenosyl-L-Methione:Demethylmenaquinone Methyltransferase | 2dmmq7 + S-Adenosyl-L-methionine ⇌ mql7 + S-Adenosyl-homocysteine + H+ | cytosol | 2.1.1.163 | abat:CFX1CAM_1193 or sali:L593_04045 or ppac:PAP_00210 | -
S-adenosyl-L-methione:demethylmenaquinol methyltransferase | Demethylmenaquinol + S-Adenosyl-L-methionine ⇌ Menaquinol + S-Adenosyl-homocysteine + H+ | cytosol | 2.1.1.163 | abat:CFX1CAM_1193 or sali:L593_04045 or ppac:PAP_00210 | -
R05614 | 2-Octaprenyl-3-methyl-5-hydroxy-6-methoxy-1,4-benzoquinone + S-Adenosyl-L-methionine ⇌ Ubiquinone-8 + S-Adenosyl-homocysteine + 3 H+ | cytosol | 2.1.1.64 | psab:PSAB_06520 or aft:BBF96_13790 or caci:CLOAM1842 or dmz:X794_02625 | -
S-Adenosyl-L-Methionine:3-(All-Trans-Octaprenyl)Benzene-1,2-Diol 2-O-Methyltransferase | 2-Octaprenyl-6-hydroxyphenol + S-Adenosyl-L-methionine ⇌ 2-Octaprenyl-6-methoxyphenol + S-Adenosyl-homocysteine + H+ | cytosol | 2.1.1.222 | psab:PSAB_06520 or aft:BBF96_13790 or caci:CLOAM1842 or dmz:X794_02625 | -
S-Adenosyl-L-Methionine:3-Polyprenylcatechol 1-O-Methyltransferase; | 3-Polyprenylcatechol + S-Adenosyl-L-methionine ⇌ 2-Polyprenyl-6-methoxyphenol + S-Adenosyl-homocysteine + H+ | cytosol | 2.1.1.-, 2.1.1.222 | psab:PSAB_06520 or aft:BBF96_13790 or caci:CLOAM1842 or dmz:X794_02625 | -
R08781 | 2-Polyprenyl-3-methyl-5-hydroxy-6-methoxy-1,4-benzoquinone + S-Adenosyl-L-methionine ⇌ S-Adenosyl-homocysteine + Q | cytosol | 2.1.1.114, 2.1.1.64 | psab:PSAB_06520 or aft:BBF96_13790 or caci:CLOAM1842 or dmz:X794_02625 | -
Nadh:Menaquinone Oxidoreductase | NADH + H+ + mql7 ⇌ NAD + Menaquinol | cytosol | 1.6.5.2 | dwd:DSCW_49790 or cdf:CD630_08100 or pdc:CDIF630_01622 or dat:HRM2_16600 or rpj:N234_36945 or mhi:Mhar_2273 or bbp:BBPR_1114 or dto:TOL2_C35980 | -
rxn03397_c | 2-Octaprenyl-6-methoxy-1,4-benzoquinone + S-Adenosyl-L-methionine → 2-Octaprenyl-3-methyl-6-methoxy-1,4-benzoquinone + S-Adenosyl-homocysteine + H+ | cytosol | 2.1.1.201 | abat:CFX1CAM_1193 or sali:L593_04045 or ppac:PAP_00210 | -
rxn04674 | Demethylphylloquinone + S-Adenosyl-L-methionine → Vitamin K1 + S-Adenosyl-homocysteine + H+ | cytosol | 2.1.1.163 | abat:CFX1CAM_1193 or sali:L593_04045 or ppac:PAP_00210 | -
Tyrosine Transaminase | L-Tyrosine + 2-Oxoglutarate ⇌ p-hydroxyphenylpyruvate + L-Glutamate | cytosol | 2.6.1.1, 2.6.1.5, 2.6.1.57 | cdf:CD630_23820 or cdf:CD630_15490 or cdf:CD630_22000 or cdf:CD630_01070 or cdf:CD630_13390 or tep:TepRe1_2041 or pdc:CDIF630_03092 or mdv:C5Q96_00430 | -
4-Hydroxyphenylpyruvate-Dioxygenase-Rxn.E | O2 + p-hydroxyphenylpyruvate → Homogentisate + CO2 | cytosol | 1.13.11.27 | eta:ETA_15010 | -
RXN-2562 | delta-Tocopherol + S-Adenosyl-L-methionine → beta-Tocopherol + S-Adenosyl-homocysteine + H+ | cytosol | 2.1.1.95 | syp:SYNPCC7002_A1791 or plp:Ple7327_2620 | -
S-adenosyl-L-methionine:gamma-tocopherol 5-O-methyltransferase | gamma-Tocopherol + S-Adenosyl-L-methionine → Vitamin E + S-Adenosyl-homocysteine + H+ | cytosol | 2.1.1.95 | syp:SYNPCC7002_A1791 or plp:Ple7327_2620 | -

Subsystem: Ubiquinone and other terpenoid-quinone biosynthesis